Cardiolipin Biosynthesis CL(i-13:0/a-13:0/i-21:0/i-19:0) (SMP0055545, PW056462)

Organism: Homo sapiens
Category: Disease

Summary
Cardiolipin (CL) is an important component of the inner mitochondrial membrane where it constitutes about 20% of the total lipid composition. It is essential for the optimal function of numerous enzymes that are involved in mitochondrial energy metabolism. (Wikipedia) Cardiolipin biosynthesis occurs mainly in the mitochondria, but there also exists an alternative synthesis route for CDP-diacylglycerol that takes place in the endoplasmic reticulum. This second route may supplement this pathway. All membrane-localized enzymes are coloured dark green in the image. First, dihydroxyacetone phosphate (or glycerone phosphate) from glycolysis is used by the cytosolic enzyme glycerol-3-phosphate dehydrogenase [NAD(+)] to synthesize sn-glycerol 3-phosphate. Second, the mitochondrial outer membrane enzyme glycerol-3-phosphate acyltransferase esterifies an acyl-group to the sn-1 position of sn-glycerol 3-phosphate to form 1-acyl-sn-glycerol 3-phosphate (lysophosphatidic acid or LPA). Third, the enzyme 1-acyl-sn-glycerol-3-phosphate acyltransferase converts LPA into phosphatidic acid (PA or 1,2-diacyl-sn-glycerol 3-phosphate) by esterifying an acyl-group to the sn-2 position of the glycerol backbone. PA is then transferred to the inner mitochondrial membrane to continue cardiolipin synthesis. Fourth, magnesium-dependent phosphatidate cytidylyltransferase catalyzes the conversion of PA into CDP-diacylglycerol. Fifth, CDP-diacylglycerol--glycerol-3-phosphate 3-phosphatidyltransferase synthesizes phosphatidylglycerophosphate (PGP). Sixth, phosphatidylglycerophosphatase and protein-tyrosine phosphatase dephosphorylates PGP to form phosphatidylglycerol (PG). Last, cardiolipin synthase catalyzes the synthesis of cardiolipin by transferring a phosphatidyl group from a second CDP-diacylglycerol to PG. It requires a divalent metal cation cofactor. Newly synthesized cardiolipins undergo remodeling, a process carried out by the enzyme tafazzin. A mutated tafazzin gene disrupts this post-synthetic remodeling and causes Barth syndrome (BTHS), an X-linked human disease (PMID: 16973164). BTHS patients seem to lack acyl specificity and consequently, many potential cardiolipin species can exist (PMID: 16226238).

Proteins
Phosphatidate cytidylyltransferase 2 (CDS2, O95674); Cardiolipin synthase (CRLS1, Q9UJA2); CDP-diacylglycerol--glycerol-3-phosphate 3-phosphatidyltransferase, mitochondrial (PGS1, Q32NB8); Glycerol-3-phosphate acyltransferase 1, mitochondrial (GPAM, Q9HCL2); Glycerol-3-phosphate dehydrogenase [NAD(+)], cytoplasmic (GPD1, P21695); Phosphatidylglycerophosphatase and protein-tyrosine phosphatase 1 (PTPMT1, Q8WUK0); 1-acyl-sn-glycerol-3-phosphate acyltransferase epsilon (AGPAT5, Q9NUQ2)

Metabolites
Anteisotridecanoyl-CoA; CDP-DG(i-13:0/a-13:0); CDP-DG(i-21:0/i-19:0); CL(i-13:0/a-13:0/i-21:0/i-19:0); Coenzyme A; Cytidine monophosphate; Cytidine triphosphate; Dihydroxyacetone phosphate; Glycerol 3-phosphate; Hydrogen Ion; Isotridecanoyl-CoA; LPA(i-13:0/0:0); NAD; NADH; PA(i-13:0/a-13:0); PG(i-13:0/a-13:0); PGP(i-13:0/a-13:0); Phosphate; Pyrophosphate; Water

Reactions and transport
1. NADH + Dihydroxyacetone phosphate + Hydrogen Ion => NAD + Glycerol 3-phosphate; enzyme: Glycerol-3-phosphate dehydrogenase [NAD(+)], cytoplasmic (GPD1)
2. Isotridecanoyl-CoA + Glycerol 3-phosphate => Coenzyme A + LPA(i-13:0/0:0); enzyme: Glycerol-3-phosphate acyltransferase 1, mitochondrial (GPAM)
3. Anteisotridecanoyl-CoA + LPA(i-13:0/0:0) => Coenzyme A + PA(i-13:0/a-13:0); enzyme: 1-acyl-sn-glycerol-3-phosphate acyltransferase epsilon (AGPAT5)
4. Cytidine triphosphate + PA(i-13:0/a-13:0) => CDP-DG(i-13:0/a-13:0) + Pyrophosphate; enzyme: Phosphatidate cytidylyltransferase 2 (CDS2); EC 2.7.7.41
5. CDP-DG(i-13:0/a-13:0) + Glycerol 3-phosphate => Cytidine monophosphate + PGP(i-13:0/a-13:0); enzyme: CDP-diacylglycerol--glycerol-3-phosphate 3-phosphatidyltransferase, mitochondrial (PGS1); EC 2.7.8.5
6. PGP(i-13:0/a-13:0) + Water => PG(i-13:0/a-13:0) + Phosphate; enzyme: Phosphatidylglycerophosphatase and protein-tyrosine phosphatase 1 (PTPMT1)
7. PG(i-13:0/a-13:0) + CDP-DG(i-21:0/i-19:0) => Cytidine monophosphate + CL(i-13:0/a-13:0/i-21:0/i-19:0); enzyme: Cardiolipin synthase (CRLS1)

Linked pathways
Glycolysis via Dihydroxyacetone phosphate

References
PMID 16678169, PMID 21173190, PMID 22409430, PMID 18238778, PMID 16460752, PMID 24549054, PMID 7772607, PMID 14702039, PMID 17974005